One subsystem of Halo_GEM_v2 (Halo-GEM), a genome-scale metabolic model of an organism that the file does not name: 28 reactions and 13 genes.

- Malonyl-[acyl-carrier protein] + Acetyl-[acyl-carrier protein] <-> Acyl-carrier protein + Acetoacetyl-[acp] + CO2 in the cytosol. Acyl-[acyl-carrier-protein]:malonyl-[acyl-carrier-protein] C-acyltransferase (decarboxylating) (EC 2.3.1.41, 2.3.1.85, 2.3.1.86, 2.3.1.179), encoded by TD01GL002265 or TD01GL000147. KEGG R04355.
- Malonyl-[acyl-carrier protein] + Dodecanoyl-[acyl-carrier protein] <-> Acyl-carrier protein + 3-Oxotetradecanoyl-[acp] + CO2 in the cytosol. dodecanoyl-[acyl-carrier-protein]:malonyl-[acyl-carrier-protein] C-acyltransferase (decarboxylating) (EC 2.3.1.41, 2.3.1.85, 2.3.1.86, 2.3.1.179), encoded by TD01GL002265 or TD01GL000147. KEGG R04726.
- Malonyl-[acyl-carrier protein] + Butyryl-[acp] <-> Acyl-carrier protein + 3-Oxohexanoyl-[acp] + CO2 in the cytosol. butyryl-[acyl-carrier protein]:malonyl-[acyl-carrier-protein] C-acyltransferase (decarboxylating) (EC 2.3.1.41, 2.3.1.85, 2.3.1.86, 2.3.1.179), encoded by TD01GL002265 or TD01GL000147. KEGG R04952.
- Malonyl-[acyl-carrier protein] + Hexanoyl-[acp] <-> Acyl-carrier protein + 3-Oxooctanoyl-[acp] + CO2 in the cytosol. hexanoyl-[acyl-carrier protein]:malonyl-[acyl-carrier-protein] C-acyltransferase (decarboxylating) (EC 2.3.1.41, 2.3.1.85, 2.3.1.86, 2.3.1.179), encoded by TD01GL002265 or TD01GL000147. KEGG R04957.
- Malonyl-[acyl-carrier protein] + Octanoyl-[acp] <-> Acyl-carrier protein + 3-Oxodecanoyl-[acp] + CO2 in the cytosol. Octanoyl-[acyl-carrier protein]:malonyl-[acyl-carrier-protein] C-acyltransferase (decarboxylating) (EC 2.3.1.41, 2.3.1.85, 2.3.1.86, 2.3.1.179), encoded by TD01GL002265 or TD01GL000147. KEGG R04960.
- Malonyl-[acyl-carrier protein] + Decanoyl-[acp] <-> Acyl-carrier protein + 3-Oxododecanoyl-[acp] + CO2 in the cytosol. Decanoyl-[acyl-carrier protein]:malonyl-[acyl-carrier-protein] C-acyltransferase (decarboxylating) (EC 2.3.1.41, 2.3.1.85, 2.3.1.86, 2.3.1.179), encoded by TD01GL002265 or TD01GL000147. KEGG R04963.
- Malonyl-[acyl-carrier protein] + Tetradecanoyl-[acp] <-> Acyl-carrier protein + 3-Oxohexadecanoyl-[acp] + CO2 in the cytosol. Tetradecanoyl-[acyl-carrier protein]:malonyl-[acyl-carrier-protein] C-acyltransferase (decarboxylating) (EC 2.3.1.41, 2.3.1.85, 2.3.1.86, 2.3.1.179), encoded by TD01GL002265 or TD01GL000147. KEGG R04968.
- (3R)-3-Hydroxydecanoyl-[acyl-carrier protein] + Nicotinamide adenine dinucleotide phosphate <-> 3-Oxodecanoyl-[acp] + Nicotinamide adenine dinucleotide phosphate - reduced in the cytosol. (3R)-3-Hydroxydecanoyl-[acyl-carrier-protein]:NADP+ oxidoreductase (EC 1.1.1.100, 2.3.1.85, 2.3.1.86, 2.3.1.-), encoded by TD01GL000777 or TD01GL000572 or TD01GL002055 or TD01GL001906 or TD01GL002267. KEGG R04534.
- (3R)-3-Hydroxyoctanoyl-[acyl-carrier protein] + Nicotinamide adenine dinucleotide phosphate <-> 3-Oxooctanoyl-[acp] + Nicotinamide adenine dinucleotide phosphate - reduced + H+ in the cytosol. (3R)-3-Hydroxyoctanoyl-[acyl-carrier-protein]:NADP+ oxidoreductase (EC 1.1.1.100, 2.3.1.85, 2.3.1.86, 2.3.1.-), encoded by TD01GL000777 or TD01GL000572 or TD01GL002055 or TD01GL001906 or TD01GL002267. KEGG R04536.
- (3R)-3-Hydroxytetradecanoyl-[acyl-carrier protein] + Nicotinamide adenine dinucleotide phosphate <-> 3-Oxotetradecanoyl-[acp] + Nicotinamide adenine dinucleotide phosphate - reduced + H+ in the cytosol. (3R)-3-Hydroxytetradecanoyl-[acyl-carrier-protein]:NADP+ oxidoreductase (EC 1.1.1.100, 2.3.1.85, 2.3.1.86, 2.3.1.-), encoded by TD01GL000777 or TD01GL000572 or TD01GL002055 or TD01GL001906 or TD01GL002267. KEGG R04566.
- (3R)-3-Hydroxybutanoyl-[acyl-carrier protein] + Nicotinamide adenine dinucleotide phosphate <-> Acetoacetyl-[acp] + Nicotinamide adenine dinucleotide phosphate - reduced + H+ in the cytosol. (3R)-3-Hydroxybutanoyl-[acyl-carrier protein]:NADP+ oxidoreductase (EC 1.1.1.100, 2.3.1.85, 2.3.1.86, 2.3.1.-), encoded by TD01GL000777 or TD01GL000572 or TD01GL002055 or TD01GL001906 or TD01GL002267. KEGG R04533.
- Acetyl-CoA + Malonyl-[acyl-carrier protein] <-> Acetoacetyl-[acp] + CO2 + Coenzyme A in the cytosol. acetyl-CoA:malonyl-[acyl-carrier protein] C-acetyltransferase (decarboxylating) (EC 2.3.1.180), encoded by TD01GL001279 or TD01GL003141. Rhea 12083; KEGG R10707.
- Butyryl-[acp] + Nicotinamide adenine dinucleotide <-> But-2-enoyl-[acyl-carrier protein] + Nicotinamide adenine dinucleotide - reduced + H+ in the cytosol. butyryl-[acp]:NAD+ trans-2-oxidoreductase (EC 1.3.1.9, 2.3.1.-), encoded by TD01GL002067 or TD01GL002790. KEGG R04429.
- Butyryl-[acp] + Nicotinamide adenine dinucleotide phosphate <-> But-2-enoyl-[acyl-carrier protein] + Nicotinamide adenine dinucleotide phosphate - reduced + H+ in the cytosol. butyryl-[acp]:NADP+ trans-2-oxidoreductase (EC 1.3.1.10, 1.3.1.39, 1.3.1.104, 2.3.1.85), encoded by TD01GL002067. KEGG R04430.
- (3R)-3-Hydroxyoctanoyl-[acyl-carrier protein] <-> trans-Oct-2-enoyl-[acp] + H2O in the cytosol. (3R)-3-Hydroxybutanoyl-[acyl-carrier-protein] hydro-lyase; (EC 2.3.1.85, 2.3.1.86, 2.3.1.-, 4.2.1.59), encoded by TD01GL000534 or TD01GL000148. KEGG R04537.
- Octanoyl-[acp] + Nicotinamide adenine dinucleotide <-> trans-Oct-2-enoyl-[acp] + Nicotinamide adenine dinucleotide - reduced + H+ in the cytosol. octanoyl-[acp]:NAD+ trans-2-oxidoreductase (EC 1.3.1.9, 2.3.1.-), encoded by TD01GL002067 or TD01GL002790. KEGG R04958.
- Octanoyl-[acp] + Nicotinamide adenine dinucleotide phosphate <-> trans-Oct-2-enoyl-[acp] + Nicotinamide adenine dinucleotide phosphate - reduced + H+ in the cytosol. octanoyl-[acp]:NADP+ trans-2-oxidoreductase (EC 1.3.1.10, 1.3.1.39, 1.3.1.104, 2.3.1.85), encoded by TD01GL002067. KEGG R04959.
- (3R)-3-Hydroxytetradecanoyl-[acyl-carrier protein] <-> trans-Tetradec-2-enoyl-[acp] + H2O in the cytosol. (3R)-3-Hydroxypalmitoyl-[acyl-carrier-protein] hydro-lyase (EC 2.3.1.85, 2.3.1.86, 2.3.1.-, 4.2.1.59), encoded by TD01GL000534 or TD01GL000148. KEGG R04568.
- Tetradecanoyl-[acp] + Nicotinamide adenine dinucleotide <-> trans-Tetradec-2-enoyl-[acp] + Nicotinamide adenine dinucleotide - reduced + H+ in the cytosol. tetradecanoyl-[acp]:NAD+ trans-2-oxidoreductase (EC 1.3.1.9, 2.3.1.-), encoded by TD01GL002067 or TD01GL002790. KEGG R04966.
- Tetradecanoyl-[acp] + Nicotinamide adenine dinucleotide phosphate <-> trans-Tetradec-2-enoyl-[acp] + Nicotinamide adenine dinucleotide phosphate - reduced + H+ in the cytosol. tetradecanoyl-[acp]:NADP+ trans-2-oxidoreductase (EC 1.3.1.10, 1.3.1.39, 1.3.1.104, 2.3.1.85), encoded by TD01GL002067. KEGG R04967.
- Dodecanoyl-[acyl-carrier protein] + Nicotinamide adenine dinucleotide <-> trans-Dodec-2-enoyl-[acp] + Nicotinamide adenine dinucleotide - reduced + H+ in the cytosol. dodecanoyl-[acp]:NAD+ trans-2-oxidoreductase (EC 1.3.1.9, 2.3.1.-), encoded by TD01GL002067 or TD01GL002790. KEGG R04724.
- Dodecanoyl-[acyl-carrier protein] + Nicotinamide adenine dinucleotide phosphate <-> trans-Dodec-2-enoyl-[acp] + Nicotinamide adenine dinucleotide phosphate - reduced + H+ in the cytosol. dodecanoyl-[acp]:NADP+ trans-2-oxidoreductase (EC 1.3.1.10, 1.3.1.39, 1.3.1.104, 2.3.1.85), encoded by TD01GL002067. KEGG R04725.
- Hexanoyl-[acp] + Nicotinamide adenine dinucleotide <-> trans-Hex-2-enoyl-[acp] + Nicotinamide adenine dinucleotide - reduced + H+ in the cytosol. hexanoyl-[acp]:NAD+ trans-2-oxidoreductase (EC 1.3.1.9, 2.3.1.-), encoded by TD01GL002067 or TD01GL002790. KEGG R04955.
- Hexanoyl-[acp] + Nicotinamide adenine dinucleotide phosphate <-> trans-Hex-2-enoyl-[acp] + Nicotinamide adenine dinucleotide phosphate - reduced + H+ in the cytosol. hexanoyl-[acp]:NADP+ trans-2-oxidoreductase (EC 1.3.1.10, 1.3.1.39, 1.3.1.104, 2.3.1.85), encoded by TD01GL002067. KEGG R04956.
- Decanoyl-[acp] + Nicotinamide adenine dinucleotide <-> Trans-Dec-2-enoyl-[acyl-carrier protein] + Nicotinamide adenine dinucleotide - reduced + H+ in the cytosol. decanoyl-[acp]:NAD+ trans-2-oxidoreductase (EC 1.3.1.9, 2.3.1.-), encoded by TD01GL002067 or TD01GL002790. KEGG R04961.
- Decanoyl-[acp] + Nicotinamide adenine dinucleotide phosphate <-> Trans-Dec-2-enoyl-[acyl-carrier protein] + Nicotinamide adenine dinucleotide phosphate - reduced + H+ in the cytosol. decanoyl-[acp]:NADP+ trans-2-oxidoreductase (EC 1.3.1.10, 1.3.1.39, 1.3.1.104, 2.3.1.85), encoded by TD01GL002067. KEGG R04962.
- Hexadecanoyl-[acp] + Nicotinamide adenine dinucleotide <-> trans-Hexadec-2-enoyl-[acp] + Nicotinamide adenine dinucleotide - reduced + H+ in the cytosol. hexadecanoyl-[acp]:NAD+ trans-2-oxidoreductase (EC 1.3.1.9, 2.3.1.-), encoded by TD01GL002067 or TD01GL002790. KEGG R04969.
- Hexadecanoyl-[acp] + Nicotinamide adenine dinucleotide phosphate <-> trans-Hexadec-2-enoyl-[acp] + Nicotinamide adenine dinucleotide phosphate - reduced + H+ in the cytosol. hexadecanoyl-[acp]:NADP+ trans-2-oxidoreductase (EC 1.3.1.10, 1.3.1.39, 1.3.1.104, 2.3.1.85), encoded by TD01GL002067. KEGG R04970.

Subsystem: Fatty acid biosynthesis